Lactobacillus reuteri JCM 1112 (Tjmoutinho/Lactobacillus): Limonene and pinene degradation
Organism: Limosilactobacillus reuteri subsp. reuteri JCM 1112 = DSM 20016
3 reactions and 2 genes.
The model file names no subsystems; reactions are grouped by the subsystem or pathway that their identifiers have in BiGG, VMH, KEGG or MetaCyc, so a group may be only a fragment of its pathway.

reaction | equation | compartment | EC | gene rule | PMID
trans-2-Methyl-5-isopropylhexa-2,5-dienal dehydrogenase | H2O + NAD + trans-2-Methyl-5-isopropylhexa-2,5-dienal <-> NADH + 2 H+ + trans-2-Methyl-5-isopropylhexa-2,5-dienoic acid | cytosol | 1.2.1.- | 557433_._4_._peg_._638 | -
cis-2-Methyl-5-isopropylhexa-2,5-dienal dehydrogenase | H2O + NAD + cis-2-Methyl-5-isopropylhexa-2,5-dienal <-> NADH + 2 H+ + cis-2-Methyl-5-isopropylhexa-2,5-dienoic acid | cytosol | 1.2.1.- | 557433_._4_._peg_._638 | -
rxn04238 | H2O + 4-Isopropenyl-2-oxy-cyclohexanecarboxyl-CoA <-> H+ + 3-Isopropenylpimelyl-CoA | cytosol | 3.7.1.- | 557433_._4_._peg_._1772 | -